A KEGG organism pathway
Organism: Bartonella sp. A1379B (Prokaryotes > Bacteria > Alphaproteobacteria > Bartonella)
Derived from the reference map by orthology, which does not show that the pathway is active here.

## Reaction sequence 1 (genes listed for only part of it)
(1) Sulfur-carrier protein => Adenylyl-[sulfur-carrier protein]. Reaction R07459. No gene is listed for this step.
(2) Adenylyl-[sulfur-carrier protein] => Thiocarboxy-[sulfur-carrier protein]. Reaction R07461. No gene is listed for this step.
(3) New starting compound: Glycine => Iminoglycine. Glycine + Oxygen <=> Iminoglycine + Hydrogen peroxide (R07463, EC 1.4.3.19). Catalysed by glycine oxidase: BA1379B_008490.
(4) 1-Deoxy-D-xylulose 5-phosphate + Iminoglycine + Thiocarboxy-[sulfur-carrier protein] => 2-[(2R,5Z)-2-Carboxy-4-methylthiazol-5(2H)-ylidene]ethyl phosphate. 1-Deoxy-D-xylulose 5-phosphate + Iminoglycine + Thiocarboxy-[sulfur-carrier protein] <=> 2-[(2R,5Z)-2-Carboxy-4-methylthiazol-5(2H)-ylidene]ethyl phosphate + Sulfur-carrier protein + 2 H2O (R10247, EC 2.8.1.10). Catalysed by thiazole synthase: BA1379B_008510.
(5) 2-[(2R,5Z)-2-Carboxy-4-methylthiazol-5(2H)-ylidene]ethyl phosphate => 2-(2-Carboxy-4-methylthiazol-5-yl)ethyl phosphate. Reaction R09977. No gene is listed for this step.
(6) New starting compound: Aminoimidazole ribotide => 4-Amino-2-methyl-5-(phosphooxymethyl)pyrimidine. Aminoimidazole ribotide + S-Adenosyl-L-methionine <=> 4-Amino-2-methyl-5-(phosphooxymethyl)pyrimidine + 5'-Deoxyadenosine + L-Methionine + Formate + CO (R03472, EC 4.1.99.17). Catalysed by phosphomethylpyrimidine synthase: BA1379B_008480.
(7) 4-Amino-2-methyl-5-(phosphooxymethyl)pyrimidine => 4-Amino-5-hydroxymethyl-2-methylpyrimidine diphosphate. ATP + 4-Amino-2-methyl-5-(phosphooxymethyl)pyrimidine <=> ADP + 4-Amino-5-hydroxymethyl-2-methylpyrimidine diphosphate (R04509, EC 2.7.4.7). Catalysed by hydroxymethylpyrimidine/phosphomethylpyrimidine kinase: BA1379B_008530, BA1379B_011990.
(8) 4-Amino-5-hydroxymethyl-2-methylpyrimidine diphosphate + 2-(2-Carboxy-4-methylthiazol-5-yl)ethyl phosphate => Thiamin monophosphate. 4-Amino-5-hydroxymethyl-2-methylpyrimidine diphosphate + 2-(2-Carboxy-4-methylthiazol-5-yl)ethyl phosphate <=> Thiamin monophosphate + Diphosphate + CO2 (R10712, EC 2.5.1.3). Catalysed by thiamine-phosphate pyrophosphorylase: BA1379B_008520, BA1379B_010940.
(9) Thiamin monophosphate => Thiamin diphosphate. Reaction R00617. No gene is listed for this step.

## Reaction sequence 2 (genes listed for only part of it)
(1) 5-(2-Hydroxyethyl)-4-methylthiazole => 4-Methyl-5-(2-phosphooxyethyl)thiazole. Reaction R04448. No gene is listed for this step.
(2) New starting compound: 4-Amino-5-hydroxymethyl-2-methylpyrimidine => 4-Amino-2-methyl-5-(phosphooxymethyl)pyrimidine. ATP + 4-Amino-5-hydroxymethyl-2-methylpyrimidine <=> ADP + 4-Amino-2-methyl-5-(phosphooxymethyl)pyrimidine (R03471, EC 2.7.1.49). Catalysed by hydroxymethylpyrimidine/phosphomethylpyrimidine kinase: BA1379B_008530, BA1379B_011990.
(3) 4-Amino-2-methyl-5-(phosphooxymethyl)pyrimidine => 4-Amino-5-hydroxymethyl-2-methylpyrimidine diphosphate. Reaction R04509 (BA1379B_008530, BA1379B_011990), as in step 7 of reaction sequence 1.
(4) 4-Amino-5-hydroxymethyl-2-methylpyrimidine diphosphate + 4-Methyl-5-(2-phosphooxyethyl)thiazole => Thiamin monophosphate. 4-Amino-5-hydroxymethyl-2-methylpyrimidine diphosphate + 4-Methyl-5-(2-phosphooxyethyl)thiazole <=> Diphosphate + Thiamin monophosphate (R03223, EC 2.5.1.3). Catalysed by thiamine-phosphate pyrophosphorylase: BA1379B_008520, BA1379B_010940.

## Further reactions
  Thiamine => Thiamin diphosphate. ATP + Thiamine <=> AMP + Thiamin diphosphate (R00619, EC 2.7.6.2). Catalysed by thiamine pyrophosphokinase: BA1379B_011170.
  Thiamin diphosphate => Thiamin triphosphate. Thiamin diphosphate + ADP <=> Thiamin triphosphate + AMP (R11319, EC 2.7.4.3). Catalysed by adenylate kinase: BA1379B_003590.
  D-Glyceraldehyde 3-phosphate + Pyruvate => 1-Deoxy-D-xylulose 5-phosphate. Pyruvate + D-Glyceraldehyde 3-phosphate <=> 1-Deoxy-D-xylulose 5-phosphate + CO2 (R05636, EC 2.2.1.7). Catalysed by 1-deoxy-D-xylulose-5-phosphate synthase: BA1379B_008240.
  [Enzyme]-cysteine + L-Cysteine => [Enzyme]-S-sulfanylcysteine. [Enzyme]-cysteine + L-Cysteine <=> [Enzyme]-S-sulfanylcysteine + L-Alanine (R07460, EC 2.8.1.7). Catalysed by cysteine desulfurase: BA1379B_004980.

Name of this pathway: Thiamine metabolism - Bartonella sp. A1379B
KEGG pathway bara00730
Class: Metabolism > Metabolism of cofactors and vitamins
